Streptomycin biosynthesis in Microcystis aeruginosa PCC 7005
Subsystem of Microcystis_aeruginosa_PCC_7005_net_KBase_model (jackmeersman/ComputationalBiologyResearch), a genome-scale metabolic model of Microcystis aeruginosa PCC 7005. It holds 6 reactions and 14 genes.
The model file names no subsystems; reactions are grouped by the subsystem or pathway that their identifiers have in BiGG, VMH, KEGG or MetaCyc, so a group may be only a fragment of its pathway.

reaction | equation | compartment | EC | gene rule | PMID
rxn01675_c0: dTTP:alpha-D-glucose-1-phosphate thymidylyltransferase | Glucose-1-phosphate + TTP <-> PPi + dTDPglucose | cytosol_0 | 2.7.7.24 | kb|g.215702.CDS.359 | -
rxn01997_c0: dTDPglucose 4,6-hydro-lyase | dTDPglucose -> H2O + dTDP-4-oxo-6-deoxy-D-glucose | cytosol_0 | 4.2.1.46 | kb|g.215702.CDS.3911 or kb|g.215702.CDS.4524 or kb|g.215702.CDS.2501 or kb|g.215702.CDS.4186 or kb|g.215702.CDS.2280 | -
rxn02000_c0: dTDP-4-dehydro-6-deoxy-D-glucose 3,5-epimerase | dTDP-4-oxo-6-deoxy-D-glucose <-> dTDP-4-oxo-L-rhamnose | cytosol_0 | 5.1.3.13 | kb|g.215702.CDS.709 | -
rxn02003_c0: dTDP-6-deoxy-L-mannose:NADP+ 4-oxidoreductase | NADP + dTDP-rhamnose <-> NADPH + H+ + dTDP-4-oxo-L-rhamnose | cytosol_0 | 1.1.1.133 | ((kb|g.215702.CDS.292 or kb|g.215702.CDS.4371)) or ((kb|g.215702.CDS.4371 or kb|g.215702.CDS.292)) | -
rxn00883_c0: 1D myo Inositol 3 phosphate phosphohydrolase | H2O + Inositol 3-phosphate -> Phosphate + L-Inositol | cytosol_0 | 3.1.3.25 | kb|g.215702.CDS.4242 | -
rxn00216_c0: ATP:D-glucose 6-phosphotransferase | ATP + D-Glucose <-> ADP + H+ + D-glucose-6-phosphate | cytosol_0 | 2.7.1.1, 2.7.1.2 | kb|g.215702.CDS.3653 or kb|g.215702.CDS.1694 or kb|g.215702.CDS.1209 or kb|g.215702.CDS.4943 | -

Genes: kb|g.215702.CDS.709, kb|g.215702.CDS.3911, kb|g.215702.CDS.4524, kb|g.215702.CDS.2501, kb|g.215702.CDS.4186, kb|g.215702.CDS.2280, kb|g.215702.CDS.359, kb|g.215702.CDS.4242, kb|g.215702.CDS.3653, kb|g.215702.CDS.1694, kb|g.215702.CDS.1209, kb|g.215702.CDS.4943, kb|g.215702.CDS.292, kb|g.215702.CDS.4371